A KEGG organism pathway
Organism: Corynebacterium urealyticum DSM 7109 (Prokaryotes > Bacteria > Actinomycetota > Corynebacterium)
Genes are placed on KEGG's reference pathway by orthology. The organism may not use every step.

## Reactions
- (6Z,9Z,12Z,15Z,18Z,21Z)-Tetracosahexaenoyl-CoA => (2E,6Z,9Z,12Z,15Z,18Z,21Z)-Tetracosaheptaenoyl-CoA. (6Z,9Z,12Z,15Z,18Z,21Z)-Tetracosahexaenoyl-CoA + Oxygen <=> (2E,6Z,9Z,12Z,15Z,18Z,21Z)-Tetracosaheptaenoyl-CoA + Hydrogen peroxide (R07934, EC 1.3.3.6). Catalysed by acyl-CoA oxidase: cu1845.
- (6Z,9Z,12Z,15Z,18Z)-Tetracosapentaenoyl-CoA => (2E,6Z,9Z,12Z,15Z,18Z)-Tetracosahexaenoyl-CoA. (6Z,9Z,12Z,15Z,18Z)-Tetracosapentaenoyl-CoA + Oxygen <=> (2E,6Z,9Z,12Z,15Z,18Z)-Tetracosahexaenoyl-CoA + Hydrogen peroxide (R07950, EC 1.3.3.6). Catalysed by acyl-CoA oxidase: cu1845.
- Palmitoyl-CoA => Hexadecanoic acid. Palmitoyl-CoA + H2O <=> CoA + Hexadecanoic acid (R01274, EC 3.1.2.20). Catalysed by acyl-CoA thioesterase II: cu0932.

This pathway is Biosynthesis of unsaturated fatty acids - Corynebacterium urealyticum DSM 7109.
KEGG pathway cur01040
Class: Metabolism > Lipid metabolism
